Glycolysis / Gluconeogenesis in an organism or community that the file does not name
Subsystem of Accumulibacter_sp__SK-11_SEED_model (sandialabs/RetSynth), a genome-scale metabolic model of an organism or community that the file does not name. It holds 17 reactions and 26 genes.
The model file names no subsystems; reactions are grouped by the subsystem or pathway that their identifiers have in BiGG, VMH, KEGG or MetaCyc, so a group may be only a fragment of its pathway.

- 2-Phospho-D-glycerate ⇌ H2O + Phosphoenolpyruvate in the cytosol_0. 2-Phospho-D-glycerate hydro-lyase (EC 4.2.1.11), encoded by kb|g.215461.CDS.1884.
- ATP + Pyruvate ⇌ Phosphoenolpyruvate + ADP in the cytosol_0. ATP:pyruvate O2-phosphotransferase (EC 2.7.1.40), encoded by kb|g.215461.CDS.302 or kb|g.215461.CDS.362.
- Glucose-1-phosphate ⇌ D-glucose-6-phosphate in the cytosol_0. alpha-D-Glucose 1-phosphate 1,6-phosphomutase (EC 5.4.2.2), encoded by kb|g.215461.CDS.2573.
- D-glucose-6-phosphate ⇌ beta-D-Glucose 6-phosphate in the cytosol_0. alpha-D-Glucose 6-phosphate ketol-isomerase (EC 5.1.3.15), encoded by kb|g.215461.CDS.2162.
- beta-D-Glucose 6-phosphate ⇌ D-fructose-6-phosphate in the cytosol_0. beta-D-Glucose 6-phosphate ketol-isomerase (EC 5.3.1.9), encoded by kb|g.215461.CDS.2162.
- ATP + beta-D-Glucose ⇌ beta-D-Glucose 6-phosphate + ADP in the cytosol_0. ATP:D-glucose 6-phosphotransferase (EC 2.7.1.1), encoded by kb|g.215461.CDS.3525.
- H+ + Oxaloacetate + GTP → CO2 + Phosphoenolpyruvate + GDP in the cytosol_0. GTP:oxaloacetate carboxy-lyase (transphosphorylating) (EC 4.1.1.32), encoded by kb|g.215461.CDS.2874.
- Glyceraldehyde3-phosphate + Phosphate + NAD ⇌ NADH + 1,3-Bisphospho-D-glycerate in the cytosol_0. D-Glyceraldehyde-3-phosphate:NAD+ oxidoreductase(phosphorylating) (EC 1.2.1.13), encoded by kb|g.215461.CDS.1449 or kb|g.215461.CDS.518.
- H+ + ATP + 3-Phosphoglycerate ⇌ ADP + 1,3-Bisphospho-D-glycerate in the cytosol_0. ATP:3-phospho-D-glycerate 1-phosphotransferase (EC 2.7.2.3), encoded by kb|g.215461.CDS.599.
- Ethanol + NAD ⇌ H+ + NADH + Acetaldehyde in the cytosol_0. Ethanol:NAD+ oxidoreductase (EC 1.1.1.1), encoded by kb|g.215461.CDS.120 or kb|g.215461.CDS.3765 or kb|g.215461.CDS.3582.
- H2O + NAD + Acetaldehyde → 2 H+ + NADH + Acetate in the cytosol_0. Acetaldehyde:NAD+ oxidoreductase (EC 1.2.1.3), encoded by kb|g.215461.CDS.317 or kb|g.215461.CDS.3438.
- H+ + ATP + Acetate + CoA ⇌ AMP + PPi + Acetyl-CoA in the cytosol_0. Acetate:CoA ligase (AMP-forming) (EC 6.2.1.1), encoded by kb|g.215461.CDS.1841 or kb|g.215461.CDS.2913 or kb|g.215461.CDS.216.
- Dihydrolipoamide + Acetyl-CoA ⇌ CoA + S-Acetyldihydrolipoamide in the cytosol_0. acetyl-CoA:enzyme N6-(dihydrolipoyl)lysine S-acetyltransferase (EC 2.3.1.12), encoded by kb|g.215461.CDS.2014.
- Lipoamide + 2-Hydroxyethyl-ThPP ⇌ S-Acetyldihydrolipoamide + TPP in the cytosol_0. 2-(alpha-Hydroxyethyl)thiamine diphosphate:lipoamide (EC 1.2.4.1), encoded by kb|g.215461.CDS.2409.
- H+ + Pyruvate + TPP → 2-Hydroxyethyl-ThPP + CO2 in the cytosol_0. pyruvate:thiamin diphosphate acetaldehydetransferase (EC 2.2.1.6), encoded by ((kb|g.215461.CDS.815 or kb|g.215461.CDS.1937) and (kb|g.215461.CDS.1279 or kb|g.215461.CDS.148)) or kb|g.215461.CDS.2409.
- 2-Phospho-D-glycerate ⇌ 3-Phosphoglycerate in the cytosol_0. 2-Phospho-D-glycerate 2,3-phosphomutase (EC 5.4.2.4), encoded by kb|g.215461.CDS.340.
- Glyceraldehyde3-phosphate ⇌ Glycerone-phosphate in the cytosol_0. D-Glyceraldehyde-3-phosphate ketol-isomerase (EC 5.3.1.1), encoded by kb|g.215461.CDS.393.

Genes: kb|g.215461.CDS.1884, kb|g.215461.CDS.2573, kb|g.215461.CDS.317, kb|g.215461.CDS.3438, kb|g.215461.CDS.2162, kb|g.215461.CDS.2874, kb|g.215461.CDS.815, kb|g.215461.CDS.1937, kb|g.215461.CDS.1279, kb|g.215461.CDS.148, kb|g.215461.CDS.2409, kb|g.215461.CDS.1449, kb|g.215461.CDS.518, kb|g.215461.CDS.1841, kb|g.215461.CDS.2913, kb|g.215461.CDS.216, kb|g.215461.CDS.3525, kb|g.215461.CDS.120, kb|g.215461.CDS.3765, kb|g.215461.CDS.3582, kb|g.215461.CDS.2014, kb|g.215461.CDS.340, kb|g.215461.CDS.302, kb|g.215461.CDS.362, kb|g.215461.CDS.599, kb|g.215461.CDS.393